One subsystem of Path2Models BMID000000142346, a genome-scale metabolic model of Alteromonas macleodii ATCC 27126: 7 reactions and 5 genes.
The model assigns no subsystems; reactions are grouped by the KEGG pathway of their KEGG reaction, so a group may be only a fragment of its pathway. Arrows are two-way because the pipeline did not curate directions.

1. L-cysteine:[ThiI] sulfurtransferase, EC 2.8.1.7
   L-cysteine zwitterion + [Enzyme]-cysteine ⇌ L-alanine zwitterion + [Enzyme]-S-sulfanylcysteine  (intracellular)
   Genes: MASE_12870 or MASE_12890

2. ATP:4-amino-2-methyl-5-phosphomethylpyrimidine phosphotransferase, EC 2.7.4.7
   2-Methyl-4-amino-5-hydroxymethylpyrimidine diphosphate + ADP ⇌ ATP + 4-amino-2-methyl-5-phosphonatomethylpyrimidine(2-)  (intracellular)
   Genes: MASE_00465

3. ATP:4-amino-5-hydroxymethyl-2-methylpyrimidine 5-phosphotransferase, EC 2.7.1.49
   H(+) + ADP + 4-amino-2-methyl-5-phosphonatomethylpyrimidine(2-) ⇌ ATP + 4-amino-5-hydroxymethyl-2-methylpyrimidine  (intracellular)
   Genes: MASE_00465

4. R03472
   4-amino-5-hydroxymethyl-2-methylpyrimidine ⇌ 5-amino-1-(5-phosphonato-D-ribosyl)imidazol-3-ium  (intracellular)
   Genes: MASE_00470

5. 2-methyl-4-amino-5-hydroxymethylpyrimidine-diphosphate:4-methyl-5-(2-phosphoethyl)-thiazole 2-methyl-4-aminopyridine-5-methenyltransferase, EC 2.5.1.3
   H(+) + 2-Methyl-4-amino-5-hydroxymethylpyrimidine diphosphate + 4-methyl-5-(2-phosphonatooxyethyl)thiazole(2-) ⇌ diphosphate(3-) + thiamine(1+) monophosphate(2-)  (intracellular)
   Genes: MASE_00465

6. ATP:thiamin-phosphate phosphotransferase, EC 2.7.4.16
   ATP + thiamine(1+) monophosphate(2-) ⇌ ADP + Thiamine diphosphate  (intracellular)
   Genes: MASE_12400

7. Thiamin diphosphate phosphohydrolase, EC 3.6.1.15
   H2O + Thiamine diphosphate ⇌ H(+) + thiamine(1+) monophosphate(2-) + phosphate  (intracellular)
   Genes: MASE_12400

Subsystem: Thiamine metabolism